Nicotinate and nicotinamide metabolism in Bordetella pertussis Tohama I
Subsystem of Bordetella pertussis Tohama I (ModelSEED/ProjectNotebooks), a genome-scale metabolic model of Bordetella pertussis Tohama I. It holds 11 reactions and 9 genes.
The model file names no subsystems; reactions are grouped by the subsystem or pathway that their identifiers have in BiGG, VMH, KEGG or MetaCyc, so a group may be only a fragment of its pathway.

1. Nicotinamide amidohydrolase (rxn00938), EC 3.5.1.19, 3.5.1.4
   Nicotinamide + H2O → Niacin + NH3  (cytosol)
   Genes: peg_3094

2. Nicotinate D-ribonucleotide:pyrophosphate phosphoribosyltransferase (rxn01265), EC 2.4.2.11
   PPi + Nicotinate ribonucleotide ⇌ Niacin + H+ + PRPP  (cytosol)
   Genes: peg_3166

3. Nicotinate-nucleotide:pyrophosphate phosphoribosyltransferase (rxn02402), EC 2.4.2.19
   2 H+ + PRPP + Quinolinate → PPi + CO2 + Nicotinate ribonucleotide  (cytosol)
   Genes: peg_3298

4. ATP:nicotinamide-nucleotide adenylyltransferase (rxn02155), EC 2.7.7.1, 2.7.7.18
   Nicotinate ribonucleotide + ATP ⇌ PPi + Deamido-NAD  (cytosol)
   Genes: peg_2023

5. Deamino-NAD+:ammonia ligase (AMP-forming) (rxn00138), EC 6.3.1.5, 6.3.5.1
   Deamido-NAD + ATP + NH3 → PPi + AMP + NAD  (cytosol)
   Genes: peg_2381

6. Deamido-NAD+:L-glutamine amido-ligase (AMP-forming) (rxn00190), EC 6.3.5.1
   Deamido-NAD + L-Glutamine + ATP + H2O → PPi + AMP + L-Glutamate + NAD  (cytosol)
   Genes: peg_2381

7. L-aspartate oxidase (rxn00338), EC 1.4.3.16
   L-Aspartate + O2 → Iminoaspartate + H+ + H2O2  (cytosol)
   Genes: GAP

8. quinolinate synthase (rxn02988), EC 2.5.1.72
   Iminoaspartate + Glycerone-phosphate → H+ + Quinolinate + Phosphate + 2 H2O  (cytosol)
   Genes: GAP

9. ATP:nicotinamide-nucleotide adenylyltransferase (rxn00105), EC 2.7.7.1, 2.7.7.18
   ATP + Nicotinamide ribonucleotide ⇌ PPi + NAD  (cytosol)
   Genes: peg_2023

10. ATP:NAD+ 2'-phosphotransferase (rxn00077), EC 2.7.1.23
   ATP + NAD ⇌ NADP + ADP  (cytosol)
   Genes: peg_2206

11. NADPH:NAD+ oxidoreductase (B-specific) (rxn00083), EC 1.6.1.1, 1.6.1.2, 1.6.1.3
   NADPH + NAD ⇌ NADP + NADH  (cytosol)
   Genes: peg_3720 and peg_2554